Pathway: Metabolic pathways - Branchiostoma belcheri (Belcher's lancelet) (part 9 of 10)
KEGG pathway bbel01100
Organism: Branchiostoma belcheri (Belcher's lancelet) (Eukaryotes > Animals > other Chordates > Cephalochordates)
Derived from the reference map by orthology, which does not show that the pathway is active here.

## Further reactions
- Glutathione <=> R-S-Glutathione. RX + Glutathione <=> Halide + R-S-Glutathione (R03522, EC 2.5.1.18). Catalysed by glutathione S-transferase: 109462879, 109464689, 109466235, 109466236, 109466309, 109466378, 109467667, 109468761, 109469149, 109473449, 109473473, 109473760, 109473912, 109473987, 109473991, 109475563, 109481100, 109482042, 109482047, 109482048, 109484092, 109484103, 109484999, 109486597, 109486708; prostaglandin-H2 D-isomerase / glutathione transferase: 109461925, 109485411.
- R-S-Glutathione <=> R-S-Cysteinylglycine. R-S-Glutathione + H2O <=> R-S-Cysteinylglycine + L-Glutamate (R03916, EC 2.3.2.2). Catalysed by gamma-glutamyltranspeptidase / glutathione hydrolase: 109462864; gamma-glutamyltranspeptidase / glutathione hydrolase / leukotriene-C4 hydrolase: 109463686, 109465600, 109473021, 109473052, 109475113, 109475114, 109475288, 109475295, 109479414, 109479508, 109479921.
- R-S-Cysteinylglycine <=> S-Substituted L-cysteine. R-S-Cysteinylglycine + H2O <=> S-Substituted L-cysteine + Glycine (R04951, EC 3.4.11.1, 3.4.11.2). Catalysed by leucyl aminopeptidase: 109485225; aminopeptidase N: 109468978, 109469006, 109473418, 109473668, 109474013, 109478945; cytosol aminopeptidase: 109470476.
- Glutathione disulfide <=> Glutathione. 2 Glutathione + NADP+ <=> Glutathione disulfide + NADPH + H+ (R00115, EC 1.8.1.7). Catalysed by glutathione reductase (NADPH): 109487087.
- Glutathione <=> 5-Oxoproline + Cys-Gly. Glutathione <=> Cys-Gly + 5-Oxoproline (R11861, EC 4.3.2.7). Catalysed by glutathione-specific gamma-glutamylcyclotransferase: 109477593.
- Glutathione disulfide <=> Glutathione. Hydrogen peroxide + 2 Glutathione <=> Glutathione disulfide + 2 H2O (R00274, EC 1.11.1.9). Catalysed by glutathione peroxidase: 109473993, 109478813, 109483695.
- Glutathione disulfide <=> Glutathione. Insulin + 2 Glutathione <=> Reduced insulin + Glutathione disulfide (R02824, EC 1.8.4.2). Catalysed by protein-disulfide reductase (glutathione): 109486244.
- Glutathione disulfide <=> Glutathione. Lipid hydroperoxide + 2 Glutathione <=> Lipid + Glutathione disulfide + 2 H2O (R03167, EC 1.11.1.12). Catalysed by phospholipid-hydroperoxide glutathione peroxidase: 109484469.
- Glutathione disulfide <=> Glutathione. Protein dithiol + Glutathione disulfide <=> Protein disulfide + 2 Glutathione (R03915, EC 1.8.4.2). Catalysed by protein-disulfide reductase (glutathione): 109486244.
- Glutathione disulfide <=> Glutathione. 2 Glutathione + ROOH <=> Glutathione disulfide + H2O + ROH (R12578, EC 1.11.1.27). Catalysed by peroxiredoxin 6: 109484681.
- Lc4Cer <=> 3'-isoLM1. CMP-N-acetylneuraminate + Lc4Cer <=> CMP + 3'-isoLM1 (R06153, EC 2.4.3.6). Catalysed by N-acetyllactosaminide alpha-2,3-sialyltransferase (sialyltransferase 6): 109465772, 109467550.
- L-Fucose <=> L-Fucono-1,5-lactone. L-Fucose + NAD+ <=> L-Fucono-1,5-lactone + NADH + H+ (R08926, EC 1.1.1.122). Catalysed by D-threo-aldose 1-dehydrogenase: 109480319.
- Dolichyl diphosphate <=> Dolichyl phosphate. Dolichyl diphosphate + H2O <=> Dolichyl phosphate + Orthophosphate (R01004, EC 3.6.1.43). Catalysed by dolichyldiphosphatase: 109482479.
- Peptide <=> L-Proline. Peptide + H2O <=> L-Proline + Peptide (R00135, EC 3.4.11.5). Catalysed by cytosol aminopeptidase: 109470476.
- Pyridoxal <=> Pyridoxal phosphate. Pyridoxal phosphate + H2O <=> Pyridoxal + Orthophosphate (R00173, EC 3.1.3.74). Catalysed by pyridoxal phosphate phosphatase PHOSPHO2: 109474649.
- P1,P3-Bis(5'-adenosyl) triphosphate <=> ADP. P1,P3-Bis(5'-adenosyl) triphosphate + H2O <=> ADP + AMP (R00187, EC 3.6.1.29). Catalysed by bis(5'-adenosyl)-triphosphatase: 109472922; ectonucleotide pyrophosphatase/phosphodiesterase family member 4: 109464727.
- 4-Hydroxy-2-oxoglutarate <=> Glyoxylate. 4-Hydroxy-2-oxoglutarate <=> Pyruvate + Glyoxylate (R00470, EC 4.1.3.16). Catalysed by 4-hydroxy-2-oxoglutarate aldolase: 109485298.
- L-Asparagine <=> L-Aspartate. L-Asparagine + H2O <=> L-Aspartate + Ammonia (R00485, EC 3.5.1.1). Catalysed by L-asparaginase / beta-aspartyl-peptidase: 109480777.
- L-Asparagine <=> L-Aspartate. ATP + L-Aspartate + L-Glutamine + H2O <=> AMP + Diphosphate + L-Asparagine + L-Glutamate (R00578, EC 6.3.5.4). Catalysed by asparagine synthase (glutamine-hydrolysing): 109474332, 109474677, 109475578, 109485196.
- ITP <=> IDP. ITP + H2O <=> IDP + Orthophosphate (R00719, EC 3.6.1.5). Catalysed by apyrase: 109478425.
- IDP <=> IMP. IDP + H2O <=> IMP + Orthophosphate (R00961, EC 3.6.1.5, 3.6.1.6, 3.6.1.64). Catalysed by apyrase: 109478425; ectonucleoside triphosphate diphosphohydrolase 5/6: 109471006; soluble calcium-activated nucleotidase 1: 109482888; ectonucleoside triphosphate diphosphohydrolase 4: 109485251; U8 snoRNA-decapping enzyme: 109477070.
- ITP <=> IMP. ITP + H2O <=> IMP + Diphosphate (R00720, EC 3.6.1.66). Catalysed by XTP/dITP diphosphohydrolase: 109484594.
- ITP <=> IDP. ATP + IDP <=> ADP + ITP (R00722, EC 2.7.4.6). Catalysed by nucleoside-diphosphate kinase: 109463805, 109467860, 109467869, 109486960; adenylate/nucleoside-diphosphate kinase: 109481217.
- Ethanol <=> Acetaldehyde. Ethanol + NADP+ <=> Acetaldehyde + NADPH + H+ (R00746, EC 1.1.1.2). Catalysed by alcohol dehydrogenase (NADP+): 109467321, 109472729, 109480311, 109480360.
- Ethanol <=> Acetaldehyde. Ethanol + NAD+ <=> Acetaldehyde + NADH + H+ (R00754, EC 1.1.1.1). Catalysed by S-(hydroxymethyl)glutathione dehydrogenase / alcohol dehydrogenase: 109481433; alcohol dehydrogenase, propanol-preferring: 109468286.
- D-Sorbitol <=> D-Fructose. D-Sorbitol + NAD+ <=> D-Fructose + NADH + H+ (R00875, EC 1.1.1.14). Catalysed by L-iditol 2-dehydrogenase: 109463097, 109463104, 109466902, 109470458, 109471950.
- P1,P4-Bis(5'-uridyl) tetraphosphate <=> UTP. P1,P4-Bis(5'-uridyl) tetraphosphate + H2O <=> UTP + UMP (R00969, EC 3.6.1.17). Catalysed by bis(5'-nucleosidyl)-tetraphosphatase: 109482408, 109482409.
- Dolichyl phosphate D-mannose <=> GDP-mannose + Dolichyl phosphate. GDP-mannose + Dolichyl phosphate <=> GDP + Dolichyl phosphate D-mannose (R01009, EC 2.4.1.83). Catalysed by dolichol-phosphate mannosyltransferase: 109479355.
- D-Ribose <=> D-Ribose 5-phosphate. ATP + D-Ribose <=> ADP + D-Ribose 5-phosphate (R01051, EC 2.7.1.15). Catalysed by ribokinase: 109469192.
- ADP-ribose <=> D-Ribose 5-phosphate. ADP-ribose + H2O <=> AMP + D-Ribose 5-phosphate (R01054, EC 3.6.1.13, 3.6.1.53). Catalysed by manganese-dependent ADP-ribose/CDP-alcohol diphosphatase: 109483378; ADP-ribose diphosphatase / 8-oxo-dGDP phosphatase / ADP-D-ribose pyrophosphorylase: 109477274; ADP-ribose diphosphatase: 109464353.
- Histamine <=> L-Histidine. L-Histidine <=> Histamine + CO2 (R01167, EC 4.1.1.22). Catalysed by histidine decarboxylase: 109468657.
- P1,P4-Bis(5'-guanosyl) tetraphosphate <=> GTP. P1,P4-Bis(5'-guanosyl) tetraphosphate + H2O <=> GTP + GMP (R01232, EC 3.6.1.17). Catalysed by bis(5'-nucleosidyl)-tetraphosphatase: 109482408, 109482409.
- 2-Oxosuccinamate <=> Oxaloacetate. 2-Oxosuccinamate + H2O <=> Oxaloacetate + Ammonia (R00348, EC 3.5.1.3). Catalysed by omega-amidase: 109486701.
- Acyl-[acyl-carrier protein] <=> trans-2,3-Dehydroacyl-[acyl-carrier protein]. Acyl-[acyl-carrier protein] + NADP+ <=> trans-2,3-Dehydroacyl-[acyl-carrier protein] + NADPH + H+ (R01404, EC 1.3.1.-). Catalysed by mitochondrial enoyl-[acyl-carrier protein] reductase / trans-2-enoyl-CoA reductase: 109468479.
- D-Arabinono-1,4-lactone <=> Dehydro-D-arabinono-1,4-lactone. D-Arabinono-1,4-lactone + Oxygen <=> Dehydro-D-arabinono-1,4-lactone + Hydrogen peroxide (R02715, EC 1.1.3.37). Catalysed by D-arabinono-1,4-lactone oxidase: 109465946.
- D-Xylose <=> Xylitol. Xylitol + NADP+ <=> D-Xylose + NADPH + H+ (R01431, EC 1.1.1.21). Catalysed by aldehyde reductase: 109473888.
- D-Xylose <=> D-Xylulose (R01432, EC 5.3.1.5). Catalysed by xylose isomerase: 109485924.
- Cob(I)alamin <=> Cobamide coenzyme. ATP + Cob(I)alamin <=> Triphosphate + Cobamide coenzyme (R01492, EC 2.5.1.17). Catalysed by cob(I)alamin adenosyltransferase: 109483888.
- Deoxycytidine <=> dCMP. dCMP + H2O <=> Deoxycytidine + Orthophosphate (R01664, EC 3.1.3.5, 3.1.3.89). Catalysed by 5'-nucleotidase: 109462907, 109463899, 109473631, 109477879, 109485272; 5'-deoxynucleotidase: 109483104; 5'-nucleotidase: 109467597, 109474964, 109478600, 109485633.
- Deoxycytidine <=> dCMP. ATP + Deoxycytidine <=> ADP + dCMP (R01666, EC 2.7.1.74). Catalysed by deoxycitidine/deoxyadenosine/deoxyguanosine kinase: 109481375.
- Butanoic acid <=> Butanoyl-CoA. ATP + Butanoic acid + CoA <=> AMP + Diphosphate + Butanoyl-CoA (R01176, EC 6.2.1.2). Catalysed by medium-chain acyl-CoA synthetase: 109462768.
- Pyridoxal <=> 4-Pyridoxate. Pyridoxal + Oxygen + H2O <=> 4-Pyridoxate + Hydrogen peroxide (R01709, EC 1.2.3.1). Catalysed by aldehyde oxidase: 109484006.
- Pyridoxal <=> Pyridoxamine. Pyridoxamine + H2O + Oxygen <=> Pyridoxal + Ammonia + Hydrogen peroxide (R01710, EC 1.4.3.5). Catalysed by pyridoxamine 5'-phosphate oxidase: 109486590.
- Pyridoxal <=> Pyridoxine. Pyridoxine + Oxygen <=> Pyridoxal + Hydrogen peroxide (R01711, EC 1.4.3.5). Catalysed by pyridoxamine 5'-phosphate oxidase: 109486590.
- (R)-S-Lactoylglutathione <=> (R)-Lactate. (R)-S-Lactoylglutathione + H2O <=> Glutathione + (R)-Lactate (R01736, EC 3.1.2.6). Catalysed by hydroxyacylglutathione hydrolase: 109483451.
- D-Sorbitol <=> alpha-D-Glucose. D-Sorbitol + NADP+ <=> alpha-D-Glucose + NADPH + H+ (R01787, EC 1.1.1.21). Catalysed by aldehyde reductase: 109473888.
- Sedoheptulose <=> Sedoheptulose 7-phosphate. ATP + Sedoheptulose <=> ADP + Sedoheptulose 7-phosphate (R01844, EC 2.7.1.14). Catalysed by sedoheptulokinase: 109468413.
- D-Glucosamine <=> D-Glucosamine 6-phosphate. ATP + D-Glucosamine <=> ADP + D-Glucosamine 6-phosphate (R01961, EC 2.7.1.1). Catalysed by hexokinase: 109463192.
- Histamine <=> Imidazole-4-acetaldehyde. Histamine + Oxygen + H2O <=> Imidazole-4-acetaldehyde + Ammonia + Hydrogen peroxide (R02150, EC 1.4.3.22). Catalysed by diamine oxidase: 109473389, 109473390, 109473691, 109473692, 109473966, 109475039.
- Imidazole-4-acetaldehyde <=> Imidazole-4-acetate. Imidazole-4-acetaldehyde + NAD+ + H2O <=> Imidazole-4-acetate + NADH + H+ (R04065, EC 1.2.1.3). Catalysed by aldehyde dehydrogenase (NAD+): 109463444, 109467600, 109476506; aldehyde dehydrogenase family 9 member A1: 109466188; aldehyde dehydrogenase family 7 member A1: 109476845.
- Histamine <=> N-Methylhistamine. S-Adenosyl-L-methionine + Histamine <=> S-Adenosyl-L-homocysteine + N-Methylhistamine (R02155, EC 2.1.1.8). Catalysed by histamine N-methyltransferase: 109474887, 109475022, 109483095.
- N-Methylhistamine <=> Methylimidazole acetaldehyde. N-Methylhistamine + H2O + Oxygen <=> Methylimidazole acetaldehyde + Ammonia + Hydrogen peroxide (R04674, EC 1.4.3.22, 1.4.3.4). Catalysed by monoamine oxidase: 109463786, 109463844, 109464470, 109471637, 109471638, 109477217, 109483334, 109485080, 109485081; diamine oxidase: 109473389, 109473390, 109473691, 109473692, 109473966, 109475039.
- 5alpha-Pregnane-3,20-dione <=> Progesterone. 5alpha-Pregnane-3,20-dione + NADP+ <=> Progesterone + NADPH + H+ (R02208, EC 1.3.1.22). Catalysed by 3-oxo-5-alpha-steroid 4-dehydrogenase 3 / polyprenol reductase: 109487727.
- Arachidonate <=> Phosphatidylcholine. Phosphatidylcholine + H2O <=> 1-Acyl-sn-glycero-3-phosphocholine + Arachidonate (R01317, EC 3.1.1.4). Catalysed by secretory phospholipase A2: 109462830, 109464209, 109468636, 109468640, 109470570, 109474620, 109474623, 109478353, 109483840, 109487311; cytosolic phospholipase A2: 109462020; calcium-independent phospholipase A2: 109483454; HRAS-like suppressor 3: 109475746, 109483502, 109483565, 109484161.
- Arachidonate <=> 12(R)-HPETE. Arachidonate + Oxygen <=> 12(R)-HPETE (R07038, EC 1.13.11.-). Catalysed by arachidonate 12-lipoxygenase (R-type): 109480516.
- Arachidonate <=> 14,15-EET. Arachidonate + Oxygen + NADPH + H+ <=> 14,15-EET + NADP+ + H2O (R07048, EC 1.14.14.1). Catalysed by cytochrome P450 family 2 subfamily C: 109470437; cytochrome P450 family 2 subfamily J: 109461524, 109461651, 109461725, 109461727, 109462264, 109465453, 109465656, 109466367, 109467919, 109471284, 109472128, 109472267, 109472270, 109475266, 109477936, 109480295, 109482013, 109482167, 109483920, 109483935, 109483947, 109483948, 109485002.
- 14,15-EET <=> 14,15-DHET. 14,15-EET + H2O <=> 14,15-DHET (R07108, EC 3.3.2.10). Catalysed by soluble epoxide hydrolase / lipid-phosphate phosphatase: 109472833.
- Arachidonate <=> 11,12-EET. Arachidonate + Oxygen + NADPH + H+ <=> 11,12-EET + NADP+ + H2O (R07050, EC 1.14.14.1). Catalysed by cytochrome P450 family 2 subfamily C: 109470437; cytochrome P450 family 2 subfamily J: 109461524, 109461651, 109461725, 109461727, 109462264, 109465453, 109465656, 109466367, 109467919, 109471284, 109472128, 109472267, 109472270, 109475266, 109477936, 109480295, 109482013, 109482167, 109483920, 109483935, 109483947, 109483948, 109485002.
- 11,12-EET <=> 11,12-DHET. 11,12-EET + H2O <=> 11,12-DHET (R07109, EC 3.3.2.10). Catalysed by soluble epoxide hydrolase / lipid-phosphate phosphatase: 109472833.
- Arachidonate <=> 8,9-EET. Arachidonate + Oxygen + NADPH + H+ <=> 8,9-EET + NADP+ + H2O (R07051, EC 1.14.14.1). Catalysed by cytochrome P450 family 2 subfamily C: 109470437; cytochrome P450 family 2 subfamily J: 109461524, 109461651, 109461725, 109461727, 109462264, 109465453, 109465656, 109466367, 109467919, 109471284, 109472128, 109472267, 109472270, 109475266, 109477936, 109480295, 109482013, 109482167, 109483920, 109483935, 109483947, 109483948, 109485002.
- 8,9-EET <=> 8,9-DHET. 8,9-EET + H2O <=> 8,9-DHET (R07110, EC 3.3.2.10). Catalysed by soluble epoxide hydrolase / lipid-phosphate phosphatase: 109472833.
- Arachidonate <=> 5,6-EET. Arachidonate + Oxygen + NADPH + H+ <=> 5,6-EET + NADP+ + H2O (R07052, EC 1.14.14.1). Catalysed by cytochrome P450 family 2 subfamily C: 109470437; cytochrome P450 family 2 subfamily J: 109461524, 109461651, 109461725, 109461727, 109462264, 109465453, 109465656, 109466367, 109467919, 109471284, 109472128, 109472267, 109472270, 109475266, 109477936, 109480295, 109482013, 109482167, 109483920, 109483935, 109483947, 109483948, 109485002.
- 5,6-EET <=> 5,6-DHET. 5,6-EET + H2O <=> 5,6-DHET (R07111, EC 3.3.2.10). Catalysed by soluble epoxide hydrolase / lipid-phosphate phosphatase: 109472833.
- Arachidonate <=> 8(S)-HPETE. Arachidonate + Oxygen <=> 8(S)-HPETE (R07053, EC 1.13.11.-). Catalysed by arachidonate 15-lipoxygenase (second type) / 8-lipoxygenase (S-type): 109467418, 109488215.
- Prostaglandin D2 <=> Prostaglandin H2. Prostaglandin H2 <=> Prostaglandin D2 (R02266, EC 5.3.99.2). Catalysed by prostaglandin-H2 D-isomerase / glutathione transferase: 109461925, 109485411.
- Nicotinamide-beta-riboside <=> Nicotinamide D-ribonucleotide. Nicotinamide D-ribonucleotide + H2O <=> Nicotinamide-beta-riboside + Orthophosphate (R02323, EC 3.1.3.5). Catalysed by 5'-nucleotidase: 109462907, 109463899, 109473631, 109477879, 109485272; 5'-nucleotidase: 109467597, 109474964, 109478600, 109485633.
- Nicotinamide D-ribonucleotide <=> NAD+. NAD+ + H2O <=> AMP + Nicotinamide D-ribonucleotide (R00103, EC 3.6.1.9). Catalysed by ectonucleotide pyrophosphatase/phosphodiesterase family member 1/3: 109463229, 109481011.
- Nicotinamide D-ribonucleotide <=> NAD+. ATP + Nicotinamide D-ribonucleotide <=> Diphosphate + NAD+ (R00137, EC 2.7.7.1, 2.7.7.18). Catalysed by nicotinamide mononucleotide adenylyltransferase: 109465979.
- Nicotinamide D-ribonucleotide <=> Nicotinamide. Nicotinamide D-ribonucleotide + Diphosphate <=> Nicotinamide + 5-Phospho-alpha-D-ribose 1-diphosphate (R01271, EC 2.4.2.12). Catalysed by nicotinamide phosphoribosyltransferase: 109476757.
- Nicotinamide-beta-riboside <=> Nicotinamide D-ribonucleotide. ATP + Nicotinamide-beta-riboside <=> ADP + Nicotinamide D-ribonucleotide (R02324, EC 2.7.1.22). Catalysed by nicotinamide/nicotinate riboside kinase: 109471867.
- Bilirubin <=> Bilirubin beta-diglucuronide. 2 UDP-glucuronate + Bilirubin <=> 2 UDP + Bilirubin beta-diglucuronide (R02389, EC 2.4.1.17). Catalysed by glucuronosyltransferase: 109463985, 109465674, 109466420, 109468262, 109470036, 109470533, 109470893, 109474340, 109474500, 109475061, 109475347, 109475478, 109477320, 109477321, 109477903, 109479598, 109480502, 109482231, 109482371, 109482397, 109482417, 109484527, 109487663, 109487664, 109487704, 109487705, 109487707, 109487711, 109487760.
- Cysteamine <=> Hypotaurine. Cysteamine + Oxygen <=> Hypotaurine (R02467, EC 1.13.11.19). Catalysed by cysteamine dioxygenase: 109471516.
- Deoxycytidine <=> Deoxyuridine. Deoxycytidine + H2O <=> Deoxyuridine + Ammonia (R02485, EC 3.5.4.5). Catalysed by cytidine deaminase: 109484212.
- Deoxyuridine <=> dUMP. ATP + Deoxyuridine <=> ADP + dUMP (R02099, EC 2.7.1.21). Catalysed by thymidine kinase: 109461905, 109480074.
- Deoxyuridine <=> dUMP. dUMP + H2O <=> Deoxyuridine + Orthophosphate (R02102, EC 3.1.3.5, 3.1.3.89). Catalysed by 5'-nucleotidase: 109462907, 109463899, 109473631, 109477879, 109485272; 5'-deoxynucleotidase: 109483104; 5'-nucleotidase: 109467597, 109474964, 109478600, 109485633.
- Deoxyuridine <=> Uracil. Deoxyuridine + Orthophosphate <=> Uracil + 2-Deoxy-D-ribose 1-phosphate (R02484, EC 2.4.2.3, 2.4.2.4). Catalysed by uridine phosphorylase: 109475809; thymidine phosphorylase: 109463415.
- Cinnamoyl-CoA <=> trans-Cinnamate. ATP + trans-Cinnamate + CoA <=> AMP + Diphosphate + Cinnamoyl-CoA (R02255, EC 6.2.1.12). Catalysed by 4-coumarate--CoA ligase: 109470465, 109471068, 109471070, 109483777, 109488242.
- (R)-Lactaldehyde <=> Methylglyoxal. (R)-Lactaldehyde + NAD+ <=> Methylglyoxal + NADH + H+ (R02527, EC 1.1.1.79). Catalysed by glyoxylate/hydroxypyruvate reductase: 109478149.
- (R)-S-Lactoylglutathione <=> Methylglyoxal. (R)-S-Lactoylglutathione <=> Glutathione + Methylglyoxal (R02530, EC 4.4.1.5). Catalysed by lactoylglutathione lyase: 109484947.
- Prostaglandin F2alpha <=> Prostaglandin E2. Prostaglandin F2alpha + NADP+ <=> Prostaglandin E2 + NADPH + H+ (R02581, EC 1.1.1.184, 1.1.1.189). Catalysed by carbonyl reductase 1: 109476673, 109478761.
- Prostaglandin E2 <=> Prostaglandin H2. Prostaglandin H2 <=> Prostaglandin E2 (R02265, EC 5.3.99.3). Catalysed by microsomal prostaglandin-E synthase 2: 109484551; microsomal prostaglandin-E synthase 1: 109480571; cytosolic prostaglandin-E synthase: 109478758.
- N-Trimethyl-2-aminoethylphosphonate <=> CMP-N-trimethyl-2-aminoethylphosphonate. CTP + N-Trimethyl-2-aminoethylphosphonate <=> Diphosphate + CMP-N-trimethyl-2-aminoethylphosphonate (R02590, EC 2.7.7.15). Catalysed by choline-phosphate cytidylyltransferase: 109485817.
- CMP-N-trimethyl-2-aminoethylphosphonate <=> Diacylglyceryl-N-trimethyl-2-aminoethylphosphonate. CMP-N-trimethyl-2-aminoethylphosphonate + 1,2-Diacyl-sn-glycerol <=> CMP + Diacylglyceryl-N-trimethyl-2-aminoethylphosphonate (R04922, EC 2.7.8.2). Catalysed by choline/ethanolamine phosphotransferase: 109481720.
- beta-D-Fructose 2,6-bisphosphate <=> beta-D-Fructose 6-phosphate. beta-D-Fructose 2,6-bisphosphate + H2O <=> beta-D-Fructose 6-phosphate + Orthophosphate (R02731, EC 3.1.3.46). Catalysed by 6-phosphofructo-2-kinase / fructose-2,6-biphosphatase 3: 109477270; fructose-2,6-bisphosphatase: 109480361.
- beta-D-Fructose 6-phosphate <=> alpha-D-Glucose 6-phosphate. alpha-D-Glucose 6-phosphate <=> beta-D-Fructose 6-phosphate (R02740, EC 5.3.1.9). Catalysed by glucose-6-phosphate isomerase: 109482009.
- 2-Deoxy-D-ribose 1-phosphate <=> 2-Deoxy-D-ribose 5-phosphate (R02749, EC 5.4.2.7). Catalysed by phosphoglucomutase / phosphopentomutase: 109487759.
- 2-Deoxy-D-ribose 5-phosphate <=> D-Glyceraldehyde 3-phosphate. 2-Deoxy-D-ribose 5-phosphate <=> D-Glyceraldehyde 3-phosphate + Acetaldehyde (R01066, EC 4.1.2.4). Catalysed by deoxyribose-phosphate aldolase: 109476542.
- 2-Deoxy-D-ribose 5-phosphate <=> Deoxyribose. 2-Deoxy-D-ribose 5-phosphate + ADP <=> Deoxyribose + ATP (R02750, EC 2.7.1.15). Catalysed by ribokinase: 109469192.
- 3-Oxoacyl-[acyl-carrier protein] <=> (3R)-3-Hydroxyacyl-[acyl-carrier protein]. (3R)-3-Hydroxyacyl-[acyl-carrier protein] + NADP+ <=> 3-Oxoacyl-[acyl-carrier protein] + NADPH + H+ (R02767, EC 1.1.1.-). Catalysed by carbonyl reductase 4 / 3-oxoacyl-[acyl-carrier protein] reductase beta subunit: 109466054.
- (3R)-3-Hydroxyacyl-[acyl-carrier protein] <=> trans-2,3-Dehydroacyl-[acyl-carrier protein]. (3R)-3-Hydroxyacyl-[acyl-carrier protein] <=> trans-2,3-Dehydroacyl-[acyl-carrier protein] + H2O (R10208, EC 4.2.1.-). Catalysed by 3-hydroxyacyl-thioester dehydratase, animal type: 109467964.
- P1,P4-Bis(5'-xanthosyl) tetraphosphate <=> XTP. P1,P4-Bis(5'-xanthosyl) tetraphosphate + H2O <=> XTP + Xanthosine 5'-phosphate (R02805, EC 3.6.1.17). Catalysed by bis(5'-nucleosidyl)-tetraphosphatase: 109482408, 109482409.
- XTP <=> Xanthosine 5'-phosphate. XTP + H2O <=> Xanthosine 5'-phosphate + Diphosphate (R02720, EC 3.6.1.66). Catalysed by XTP/dITP diphosphohydrolase: 109484594.
- 5-Hydroxyindoleacetaldehyde <=> Serotonin. Serotonin + H2O + Oxygen <=> 5-Hydroxyindoleacetaldehyde + Ammonia + Hydrogen peroxide (R02908, EC 1.4.3.4). Catalysed by monoamine oxidase: 109463786, 109463844, 109464470, 109471637, 109471638, 109477217, 109483334, 109485080, 109485081.
- Pantetheine <=> Pantetheine 4'-phosphate. ATP + Pantetheine <=> ADP + Pantetheine 4'-phosphate (R02971, EC 2.7.1.33). Catalysed by type II pantothenate kinase: 109486769.
- Leukotriene B4 <=> Leukotriene A4. Leukotriene A4 + H2O <=> Leukotriene B4 (R03057, EC 3.3.2.6). Catalysed by leukotriene-A4 hydrolase: 109472094, 109476781.
- Leukotriene A4 <=> 5(S)-HPETE. 5(S)-HPETE <=> Leukotriene A4 + H2O (R03058, EC 1.13.11.34). Catalysed by arachidonate 5-lipoxygenase: 109463619, 109467523, 109478532, 109480412, 109481529, 109483336, 109486824.
- 5(S)-HPETE <=> Arachidonate. Arachidonate + Oxygen <=> 5(S)-HPETE (R01595, EC 1.13.11.34). Catalysed by arachidonate 5-lipoxygenase: 109463619, 109467523, 109478532, 109480412, 109481529, 109483336, 109486824.
- 5(S)-HPETE <=> 5(S)-HETE. 2 Glutathione + 5(S)-HPETE <=> Glutathione disulfide + 5(S)-HETE + H2O (R07034, EC 1.11.1.12). Catalysed by phospholipid-hydroperoxide glutathione peroxidase: 109484469.
- N-Formyl-L-aspartate <=> L-Aspartate. N-Formyl-L-aspartate + H2O <=> Formate + L-Aspartate (R00526, EC 3.5.1.15). Catalysed by aspartoacylase: 109485041.
- 4-Trimethylammoniobutanal <=> 4-Trimethylammoniobutanoate. 4-Trimethylammoniobutanal + NAD+ + H2O <=> 4-Trimethylammoniobutanoate + NADH + H+ (R03283, EC 1.2.1.3, 1.2.1.47). Catalysed by aldehyde dehydrogenase (NAD+): 109463444, 109467600, 109476506; aldehyde dehydrogenase family 9 member A1: 109466188; aldehyde dehydrogenase family 7 member A1: 109476845.
- 4-Trimethylammoniobutanoate <=> Carnitine. 4-Trimethylammoniobutanoate + 2-Oxoglutarate + Oxygen <=> Carnitine + Succinate + CO2 (R02397, EC 1.14.11.1). Catalysed by gamma-butyrobetaine dioxygenase: 109464228, 109464368, 109465590, 109467348, 109467591, 109470077, 109471674, 109475641, 109480214.
- Pseudouridine <=> Pseudouridine 5'-phosphate. ATP + Pseudouridine <=> ADP + Pseudouridine 5'-phosphate (R03315, EC 2.7.1.83). Catalysed by pseudouridylate synthase / pseudouridine kinase: 109483989.
- Protein lysine <=> Procollagen 5-hydroxy-L-lysine. Protein lysine + 2-Oxoglutarate + Oxygen <=> Procollagen 5-hydroxy-L-lysine + Succinate + CO2 (R03376, EC 1.14.11.4). Catalysed by lysyl hydroxylase/galactosyltransferase/glucosyltransferase: 109469521.
- Procollagen 5-hydroxy-L-lysine <=> 5-(D-Galactosyloxy)-L-lysine-procollagen. UDP-alpha-D-galactose + Procollagen 5-hydroxy-L-lysine <=> UDP + 5-(D-Galactosyloxy)-L-lysine-procollagen (R03380, EC 2.4.1.50). Catalysed by collagen beta-1,O-galactosyltransferase: 109466023; lysyl hydroxylase/galactosyltransferase/glucosyltransferase: 109469521.
- L-Hydroxylysine <=> 5-Phosphooxy-L-lysine. GTP + L-Hydroxylysine <=> GDP + 5-Phosphooxy-L-lysine (R03378, EC 2.7.1.81). Catalysed by hydroxylysine kinase: 109469870, 109478825, 109485117.
- 1-(1-Alkenyl)-sn-glycero-3-phosphoethanolamine <=> sn-Glycero-3-phosphoethanolamine. 1-(1-Alkenyl)-sn-glycero-3-phosphoethanolamine + H2O <=> Aldehyde + sn-Glycero-3-phosphoethanolamine (R03415, EC 3.3.2.2). Catalysed by alkenylglycerophosphocholine hydrolase: 109475516.
- N6,N6,N6-Trimethyl-L-lysine <=> (3S)-3-Hydroxy-N6,N6,N6-trimethyl-L-lysine. N6,N6,N6-Trimethyl-L-lysine + 2-Oxoglutarate + Oxygen <=> (3S)-3-Hydroxy-N6,N6,N6-trimethyl-L-lysine + Succinate + CO2 (R03451, EC 1.14.11.8). Catalysed by trimethyllysine dioxygenase: 109477774.
- 2-Hydroxyglutarate <=> 2-Oxoglutarate. 2-Hydroxyglutarate + FAD <=> 2-Oxoglutarate + FADH2 (R03534, EC 1.1.99.2). Catalysed by 2-hydroxyglutarate dehydrogenase: 109472341.
- Carbamate <=> Carbamoyl phosphate. ATP + Carbamate <=> ADP + Carbamoyl phosphate (R01395, EC 6.3.5.5). Catalysed by carbamoyl-phosphate synthase / aspartate carbamoyltransferase / dihydroorotase: 109481007.
- L-Selenocysteine <=> L-Alanine + Hydrogen selenide. L-Selenocysteine + Reduced acceptor <=> Hydrogen selenide + L-Alanine + Acceptor (R03599, EC 4.4.1.16). Catalysed by selenocysteine lyase: 109485151.
- Hydrogen selenide <=> Selenophosphoric acid. ATP + Hydrogen selenide + H2O <=> AMP + Selenophosphoric acid + Orthophosphate (R03595, EC 2.7.9.3). Catalysed by selenide, water dikinase: 109487800.
- Selenophosphoric acid <=> L-Selenocysteinyl-tRNA(Sec). O-Phosphoseryl-tRNA(Sec) + Selenophosphoric acid + H2O <=> L-Selenocysteinyl-tRNA(Sec) + 2 Orthophosphate (R08224, EC 2.9.1.2). Catalysed by O-phospho-L-seryl-tRNASec:L-selenocysteinyl-tRNA synthase: 109478495.
- Linoleate <=> Phosphatidylcholine. Phosphatidylcholine + H2O <=> 1-Acyl-sn-glycero-3-phosphocholine + Linoleate (R07064, EC 3.1.1.4). Catalysed by secretory phospholipase A2: 109462830, 109464209, 109468636, 109468640, 109470570, 109474620, 109474623, 109478353, 109483840, 109487311; cytosolic phospholipase A2: 109462020; calcium-independent phospholipase A2: 109483454; HRAS-like suppressor 3: 109475746, 109483502, 109483565, 109484161.
- Glutaminyl-tRNA <=> L-Glutamine. ATP + L-Glutamine + tRNA(Gln) <=> AMP + Diphosphate + Glutaminyl-tRNA (R03652, EC 6.1.1.18). Catalysed by glutaminyl-tRNA synthetase: 109476748.
- L-Dopachrome <=> 5,6-Dihydroxyindole-2-carboxylate (R03673, EC 5.3.3.12). Catalysed by dopachrome tautomerase: 109486120, 109486121.
- 2-Dehydro-3-deoxy-L-fuconate <=> L-Fuconate. L-Fuconate <=> 2-Dehydro-3-deoxy-L-fuconate + H2O (R03688, EC 4.2.1.68). Catalysed by L-fuconate dehydratase: 109463315.
- Aminoacetone <=> Methylglyoxal. Aminoacetone + H2O + Oxygen <=> Methylglyoxal + Ammonia + Hydrogen peroxide (R02529, EC 1.4.3.4). Catalysed by monoamine oxidase: 109463786, 109463844, 109464470, 109471637, 109471638, 109477217, 109483334, 109485080, 109485081.
- Linoleoyl-CoA <=> gamma-Linolenoyl-CoA. Linoleoyl-CoA + 2 Ferrocytochrome b5 + Oxygen + 2 H+ <=> gamma-Linolenoyl-CoA + 2 Ferricytochrome b5 + 2 H2O (R03814, EC 1.14.19.3). Catalysed by acyl-CoA 6-desaturase (Delta-6 desaturase): 109463898.
- Tryparedoxin <=> Tryparedoxin disulfide. 2'-Deoxyribonucleoside diphosphate + Tryparedoxin disulfide + H2O <=> Ribonucleoside diphosphate + Tryparedoxin (R08363, EC 1.17.4.1). Catalysed by ribonucleoside-diphosphate reductase subunit M1: 109487690; ribonucleoside-diphosphate reductase subunit M2: 109473292, 109477677.
- Protein lysine <=> Protein N6-methyl-L-lysine. Protein lysine + S-Adenosyl-L-methionine <=> Protein N6-methyl-L-lysine + S-Adenosyl-L-homocysteine (R03875, EC 2.1.1.354, 2.1.1.355, 2.1.1.356, 2.1.1.357, 2.1.1.359, 2.1.1.360, 2.1.1.361, 2.1.1.364, 2.1.1.367, 2.1.1.60). Catalysed by [histone H3]-lysine9 N-methyltransferase (ecotropic virus integration site 1 protein): 109479987; [histone H3]-lysine4 N-trimethyltransferase ASH1L: 109466021; [histone H3]-lysine4 N-trimethyltransferase MLL3: 109475822; [histone H3]-lysine4 N-trimethyltransferase MLL5: 109477326; [histone H3]-lysine9 N-trimethyltransferase SUV39H: 109477354; [histone H3]-lysine9 N-trimethyltransferase EHMT: 109484711; [histone H3]-lysine4 N-trimethyltransferase SETD1: 109468911; [histone H3]-lysine36 N-trimethyltransferase: 109461664; [histone H3]-lysine36 N-dimethyltransferase NSD2: 109478613; [histone H3]-lysine4/36 N-trimethyltransferase SMYD: 109473410, 109473489, 109473517, 109482668, 109487009; [histone H3]-lysine79 N-trimethyltransferase: 109486044; [histone H4]-lysine20 N-methyltransferase SETD8: 109476176, 109484669; [histone H3]-lysine27 N-trimethyltransferase EZH2: 109467729; [histone H3]-lysine4 N-methyltransferase: 109465143; [histone H3]-lysine9 N-trimethyltransferase PRDM2: 109480000; [histone H3]-lysine36 N-dimethyltransferase SETMAR: 109470348, 109476894; calmodulin-lysine N-methyltransferase: 109488196; [histone H4]-lysine20 N-methyltransferase PRDM6: 109463004; [histone H3]-lysine4 N-trimethyltransferase PRDM7/9: 109468430, 109484342, 109485430, 109486894.
- Protein N6-methyl-L-lysine <=> Protein N6,N6-dimethyl-L-lysine. S-Adenosyl-L-methionine + Protein N6-methyl-L-lysine <=> S-Adenosyl-L-homocysteine + Protein N6,N6-dimethyl-L-lysine (R04866, EC 2.1.1.354, 2.1.1.355, 2.1.1.356, 2.1.1.357, 2.1.1.359, 2.1.1.360, 2.1.1.362, 2.1.1.60). Catalysed by [histone H3]-lysine4 N-trimethyltransferase ASH1L: 109466021; [histone H3]-lysine4 N-trimethyltransferase MLL3: 109475822; [histone H3]-lysine4 N-trimethyltransferase MLL5: 109477326; [histone H3]-lysine9 N-trimethyltransferase SUV39H: 109477354; [histone H3]-lysine9 N-trimethyltransferase EHMT: 109484711; [histone H3]-lysine4 N-trimethyltransferase SETD1: 109468911; [histone H3]-lysine36 N-trimethyltransferase: 109461664; [histone H3]-lysine36 N-dimethyltransferase NSD2: 109478613; [histone H3]-lysine4/36 N-trimethyltransferase SMYD: 109473410, 109473489, 109473517, 109482668, 109487009; [histone H3]-lysine79 N-trimethyltransferase: 109486044; [histone H4]-N-methyl-L-lysine20 N-methyltransferase: 109482963; [histone H3]-lysine27 N-trimethyltransferase EZH2: 109467729; [histone H3]-lysine9 N-trimethyltransferase PRDM2: 109480000; [histone H3]-lysine36 N-dimethyltransferase SETMAR: 109470348, 109476894; calmodulin-lysine N-methyltransferase: 109488196; [histone H3]-lysine4 N-trimethyltransferase PRDM7/9: 109468430, 109484342, 109485430, 109486894.
- Protein N6,N6-dimethyl-L-lysine <=> Protein N6,N6,N6-trimethyl-L-lysine. S-Adenosyl-L-methionine + Protein N6,N6-dimethyl-L-lysine <=> S-Adenosyl-L-homocysteine + Protein N6,N6,N6-trimethyl-L-lysine (R04867, EC 2.1.1.354, 2.1.1.355, 2.1.1.356, 2.1.1.359, 2.1.1.360, 2.1.1.366, 2.1.1.60). Catalysed by [histone H3]-lysine4 N-trimethyltransferase ASH1L: 109466021; [histone H3]-lysine4 N-trimethyltransferase MLL3: 109475822; [histone H3]-lysine4 N-trimethyltransferase MLL5: 109477326; [histone H3]-lysine9 N-trimethyltransferase SUV39H: 109477354; [histone H3]-lysine9 N-trimethyltransferase EHMT: 109484711; [histone H3]-N6,N6-dimethyl-lysine9 N-methyltransferase: 109475626; [histone H3]-lysine4 N-trimethyltransferase SETD1: 109468911; [histone H3]-lysine36 N-trimethyltransferase: 109461664; [histone H3]-lysine36 N-dimethyltransferase NSD2: 109478613; [histone H3]-lysine4/36 N-trimethyltransferase SMYD: 109473410, 109473489, 109473517, 109482668, 109487009; [histone H3]-lysine79 N-trimethyltransferase: 109486044; [histone H3]-lysine27 N-trimethyltransferase EZH2: 109467729; [histone H3]-lysine9 N-trimethyltransferase PRDM2: 109480000; calmodulin-lysine N-methyltransferase: 109488196; [histone H3]-lysine4 N-trimethyltransferase PRDM7/9: 109468430, 109484342, 109485430, 109486894.
- Glutaminyl-tRNA <=> L-Glutamyl-tRNA(Gln). Glutaminyl-tRNA + L-Glutamate + Orthophosphate + ADP <=> L-Glutamyl-tRNA(Gln) + L-Glutamine + ATP + H2O (R03905, EC 6.3.5.7). Catalysed by aspartyl-tRNA(Asn)/glutamyl-tRNA(Gln) amidotransferase subunit A: 109488052; aspartyl-tRNA(Asn)/glutamyl-tRNA(Gln) amidotransferase subunit B: 109487566; aspartyl-tRNA(Asn)/glutamyl-tRNA(Gln) amidotransferase subunit C: 109463698.
- Chondroitin <=> Dermatan (R04104, EC 5.1.3.19). Catalysed by chondroitin-glucuronate 5-epimerase: 109473321.
